One subsystem of bin79.mdl (vicru93/Community-scale-metabolic-modelling-in-AD), a genome-scale metabolic model of an organism or community that the file does not name: 7 reactions and 8 genes.
The model file names no subsystems; reactions are grouped by the subsystem or pathway that their identifiers have in BiGG, VMH, KEGG or MetaCyc, so a group may be only a fragment of its pathway.

reaction | equation | compartment | EC | gene rule | PMID
CoA:apo-[acyl-carrier-protein] pantetheinephosphotransferase | CoA + apo-ACP <-> Adenosine 3-5-bisphosphate + ACP | cytosol | 2.7.8.7, 2.7.8.- | bin79.fa_assembly.RAST.CDS.1029_mRNA and bin79.fa_assembly.RAST.CDS.1029 | -
ATP:pantothenate 4'-phosphotransferase | ATP + PAN -> ADP + H+ + 4-phosphopantothenate | cytosol | 2.7.1.33 | bin79.fa_assembly.RAST.CDS.218 and bin79.fa_assembly.RAST.CDS.218_mRNA | -
ATP:pantothenate 4'-phosphotransferase | ATP + Pantetheine -> ADP + H+ + Phosphopantetheine | cytosol | 2.7.1.33, 2.7.1.34 | bin79.fa_assembly.RAST.CDS.218 and bin79.fa_assembly.RAST.CDS.218_mRNA | -
ATP:pantetheine-4'-phosphate adenylyltransferase | ATP + Phosphopantetheine -> PPi + Dephospho-CoA | cytosol | 2.7.7.3 | bin79.fa_assembly.RAST.CDS.363_mRNA and bin79.fa_assembly.RAST.CDS.363 | -
ATP:dephospho-CoA 3'-phosphotransferase | ATP + Dephospho-CoA -> ADP + CoA + H+ | cytosol | 2.7.1.24 | bin79.fa_assembly.RAST.CDS.287 and bin79.fa_assembly.RAST.CDS.287_mRNA | -
2,3-Dihydroxy-3-methylbutanoate:NADP+ oxidoreductase (isomerizing) | NADPH + H+ + ALCTT -> NADP + 2,3-Dihydroxy-isovalerate | cytosol | 1.1.1.86 | - | -
2,3-Dihydroxy-3-methylbutanoate hydro-lyase | 2,3-Dihydroxy-isovalerate -> H2O + 3-Methyl-2-oxobutanoate | cytosol | 4.2.1.9 | - | -

Subsystem: Pantothenate and CoA biosynthesis